A KEGG organism pathway
Organism: Cronobacter sakazakii ATCC BAA-894 (Prokaryotes > Bacteria > Enterobacteria > Cronobacter)
Derived from the reference map by orthology, which does not show that the pathway is active here.

[Genes]
ESA_02170: hypothetical protein [K00134; EC 1.2.1.12]
ESA_02983: hypothetical protein [K00134; EC 1.2.1.12]

The pathway described above: Pathogenic Escherichia coli infection - Cronobacter sakazakii ATCC BAA-894
KEGG pathway esa05130
Class: Human Diseases > Infectious disease: bacterial
